One subsystem of zeta_proteobacterium_SCGC_AB-133-C04_SEED_model (sandialabs/RetSynth), a genome-scale metabolic model of an organism or community that the file does not name: 7 reactions and 4 genes.
The model file names no subsystems; reactions are grouped by the subsystem or pathway that their identifiers have in BiGG, VMH, KEGG or MetaCyc, so a group may be only a fragment of its pathway.

reaction | equation | compartment | EC | gene rule | PMID
(S)-3-Hydroxyisobutyryl-CoA hydro-lyase | Methacrylyl-CoA + H2O <-> (S)-3-Hydroxyisobutyryl-CoA | cytosol_0 | 4.2.1.17 | kb|g.29776.CDS.495 | -
(2S,3S)-3-hydroxy-2-methylbutanoyl-CoA:NAD+ oxidoreductase | 2-methyl-3-hydroxy-butyryl-CoA + NAD <-> H+ + 2-Methylacetoacetyl-CoA + NADH | cytosol_0 | 1.1.1.35 | unknown gene and kb|g.29776.CDS.495 | -
Propanoyl-CoA:acetyl-CoA C-acyltransferase | Propionyl-CoA + Acetyl-CoA <-> 2-Methylacetoacetyl-CoA + CoA | cytosol_0 | 2.3.1.16 | kb|g.29776.CDS.304 | -
L-Leucine:2-oxoglutarate aminotransferase | 2-Oxoglutarate + L-Leucine <-> 4MOP + L-Glutamate | cytosol_0 | 2.6.1.6 | kb|g.29776.CDS.1032 or kb|g.29776.CDS.1242 | -
L-Isoleucine:2-oxoglutarate aminotransferase | 2-Oxoglutarate + L-Isoleucine <-> 3MOP + L-Glutamate | cytosol_0 | 2.6.1.42 | kb|g.29776.CDS.1032 or kb|g.29776.CDS.1242 | -
L-Valine:2-oxoglutarate aminotransferase | 2-Oxoglutarate + L-Valine <-> 3-Methyl-2-oxobutanoate + L-Glutamate | cytosol_0 | 2.6.1.6 | kb|g.29776.CDS.1032 or kb|g.29776.CDS.1242 | -
(2S,3S)-3-Hydroxy-2-methylbutanoyl-CoA hydro-liase | 2-methyl-3-hydroxy-butyryl-CoA <-> H2O + Tiglyl-CoA | cytosol_0 | 4.2.1.17 | kb|g.29776.CDS.495 | -

Genes: kb|g.29776.CDS.495, kb|g.29776.CDS.1032, kb|g.29776.CDS.1242, kb|g.29776.CDS.304

Subsystem: Valine, leucine and isoleucine degradation